Cell wall biosynthesis in Staphylococcus aureus M0144
Subsystem of AGORA2 Staphylococcus aureus M0144, a genome-scale metabolic model of Staphylococcus aureus M0144, version 2.01. It holds 74 reactions and 33 genes.

1. CDP-glycerol polyglycerophosphate glycerophosphotransferase (CDPGLYCGPT)
   N-Acetyl-beta-D-mannosaminyl-1,4-N-acetyl-D- glucosaminyldiphosphoundecaprenol + 45 CDPglycerol <=> 45 CMP + 45 H+ + Prenol-45n teichoic acid  (cytosol)
   Genes: unknown gene and UG5_RS10935
   MetaNetX MNXR28650

2. D-alanine-polyphosphoribitol ligase (ALAPGPL)
   45 D-alanine + 45 ATP + Prenol-45n teichoic acid => 45 AMP + 45 H2O + 45 Diphosphate + Prenol-45n teichoic acid-alanine substituted  (cytosol)
   Genes: UG5_RS12270 and UG5_RS12265 and UG5_RS12280 and UG5_RS12275
   MetaNetX MNXR28649

3. Teichoic acid D-alanine substituted export (TECAAE)
   Peptidoglycan polymer (n-1 subunits) + Prenol-45n teichoic acid-alanine substituted <=> glycerol teichoic acid (n=45), linked, D-ala substituted + Undecaprenyl phosphate  (cytosol)
   Genes: (UG5_RS10930 or UG5_RS17415) and (UG5_RS17420 or UG5_RS10925)
   MetaNetX MNXR28654

4. UDP-N-acetylglucosamine:undecaprenylphosphate N-acetylglucosamine -1-phosphate transferase (ACGAMT), EC 2.7.8.33
   UDP-N-acetyl-alpha-D-glucosamine(2-) + Undecaprenyl phosphate => UMP + Undecaprenyl diphospho N-acetyl-glucosamine  (cytosol)
   Genes: UG5_RS11465
   MetaNetX MNXR81467

5. Minor teichoic acid synthesis (n=30) (TECA4S)
   H2O + 30 UDP-N-acetyl-D-galactosamine(2-) + 30 UDPglucose <=> minor teichoic acid (acetylgalactosamine glucose phosphate, n=30) + 30 UDP + 30 UMP  (cytosol)
   MetaNetX MNXR84311

6. teichuronic acid n=45 unlinked GalNAc-GlcA repeated (TEICH45)
   45 UDP-N-acetyl-D-galactosamine(2-) + 45 UDP-D-glucuronate <=> 45 H+ + teichuronic acid (GlcA + GalNac, 45 repeating unit) + 45 UDP + 45 UMP  (cytosol)
   Genes: unknown gene and UG5_RS08495 and unknown genes
   MetaNetX MNXR67395

7. phospho-N-acetylmuramoyl-pentapeptide-transferase (gamma-glutamate) (PAPPT2), EC 2.7.8.13
   UDP-N-acetylmuramoyl-L-alanyl-gamma-D-glutamyl-L-lysyl-D-alanyl-D-alanine + Undecaprenyl phosphate => Undecaprenyl-diphospho-N-acetylmuramoyl-L-alanyl-gamma-D-glutamyl-L-lysyl-D-alanyl-D-alanine + UMP  (cytosol)
   Genes: UG5_RS13570
   MetaNetX MNXR55822

8. UDP-N-acetylglucosamine-N-acetylmuramyl-(pentapeptide)pyrophosphoryl-undecaprenol N-acetylglucosamine transferase (UAGPT2), EC 2.4.1.227
   Undecaprenyl-diphospho-N-acetylmuramoyl-L-alanyl-gamma-D-glutamyl-L-lysyl-D-alanyl-D-alanine + UDP-N-acetyl-alpha-D-glucosamine(2-) => H+ + Undecaprenyl-diphospho-N-acetylmuramoyl-(N-acetylglucosamine)-L-alanyl-gamma-D-glutamyl-L-lysyl-D-alanyl-D-alanine + UDP  (cytosol)
   Genes: UG5_RS14740
   MetaNetX MNXR55984

9. glutamine synthetase (uaaGgla) (GLNSP2), EC 6.3.1.2
   ATP + Ammonium + Undecaprenyl-diphospho-N-acetylmuramoyl-(N-acetylglucosamine)-L-alanyl-gamma-D-glutamyl-L-lysyl-D-alanyl-D-alanine => ADP + H+ + phosphate + Undecaprenyl-diphospho-N-acetylmuramoyl-(N-acetylglucosamine)-L-alanyl-D-isoglutaminyl-L-lysyl-D-alanyl-D-alanine  (cytosol)
   Genes: UG5_RS14200
   MetaNetX MNXR83020

10. phospho-N-acetylmuramoyl-pentapeptide-transferase (meso-2,6-diaminopimelate) (PAPPT3), EC 2.7.8.13
   Undecaprenyl phosphate + UDP-N-acetylmuramoyl-L-alanyl-D-glutamyl-meso-2,6-diaminopimeloyl-D-alanyl-D-alanine => Undecaprenyl-diphospho-N-acetylmuramoyl-L-alanyl-D-glutamyl-meso-2,6-diaminopimeloyl-D-alanyl-D-alanine + UMP  (cytosol)
   Genes: UG5_RS13570
   MetaNetX MNXR4101

11. UDP-N-acetylglucosamine-N-acetylmuramyl-(pentapeptide)pyrophosphoryl-undecaprenol N-acetylglucosamine transferase (UAGPT3), EC 2.4.1.227
   UDP-N-acetyl-alpha-D-glucosamine(2-) + Undecaprenyl-diphospho-N-acetylmuramoyl-L-alanyl-D-glutamyl-meso-2,6-diaminopimeloyl-D-alanyl-D-alanine => H+ + Undecaprenyl-diphospho-N-acetylmuramoyl-(N-acetylglucosamine)-L-ala-D-glu-meso-2,6-diaminopimeloyl-D-ala-D-ala + UDP  (cytosol)
   Genes: UG5_RS14740
   MetaNetX MNXR55985

12. glutamine synthetase (uaagmda) (GLNSP3), EC 6.3.1.2
   ATP + Ammonium + Undecaprenyl-diphospho-N-acetylmuramoyl-(N-acetylglucosamine)-L-ala-D-glu-meso-2,6-diaminopimeloyl-D-ala-D-ala => ADP + H+ + phosphate + Undecaprenyl-diphospho-N-acetylmuramoyl-(N-acetylglucosamine)-L-alanyl-D-glutaminyl-meso-2,6-diaminopimeloyl-D-alanyl-D-alanine  (cytosol)
   Genes: UG5_RS14200
   MetaNetX MNXR83021

13. Peptidoglycan subunit synthesis (PEPGLY)
   Peptidoglycan polymer (n-1 subunits) + H+ + Undecaprenyl-diphospho-N-acetylmuramoyl-(N-acetylglucosamine)-L-ala-D-glu-meso-2,6-diaminopimeloyl-D-ala-D-ala => Peptidoglycan polymer (n subunits) + CO2 + Undecaprenyl diphosphate  (cytosol)
   Genes: UG5_RS16560 or UG5_RS14890
   MetaNetX MNXR67415

14. undecaprenyl-diphosphatase (UDCPDP), EC 3.6.1.27
   H2O + Undecaprenyl diphosphate => H+ + phosphate + Undecaprenyl phosphate  (cytosol)
   Genes: UG5_RS17755 or UG5_RS11150
   MetaNetX MNXR55989

15. Teichoic acid glucose substituted export (TECAGE)
   Peptidoglycan polymer (n-1 subunits) + Prenol-45n teichoic acid-glucose substituted <=> glycerol teichoic acid (n=45), linked, glucose substituted + Undecaprenyl phosphate  (cytosol)
   Genes: (UG5_RS17420 or UG5_RS10925) and (UG5_RS17415 or UG5_RS10930)
   MetaNetX MNXR28653

16. Teichoic acid unsubstituted export (TECAUE)
   Peptidoglycan polymer (n-1 subunits) + Prenol-45n teichoic acid <=> glycerol teichoic acid (n=45), linked, unsubstituted + Undecaprenyl phosphate  (cytosol)
   Genes: (UG5_RS17415 or UG5_RS10930) and (UG5_RS17420 or UG5_RS10925)
   MetaNetX MNXR28652

17. Polyglycerol-phosphate alpha-glucosyltransferase (PGPGT)
   Prenol-45n teichoic acid + 45 UDPglucose <=> 45 H+ + Prenol-45n teichoic acid-glucose substituted + 45 UDP  (cytosol)
   Genes: UG5_RS10575 or UG5_RS10570 or UG5_RS18335
   MetaNetX MNXR80491

18. glucosamine-1-phosphate N-acetyltransferase (G1PACT), EC 2.3.1.157
   Acetyl-CoA + D-Glucosamine 1-phosphate => N-Acetyl-D-glucosamine 1-phosphate + CoA + H+  (cytosol)
   Genes: 1158511.3.1233_5_4.peg
   MetaNetX MNXR2417

19. glutamine synthetase (uaaAgld) (GLNSP1), EC 6.3.1.2
   ATP + Ammonium + Undecaprenyl-diphospho-N-acetylmuramoyl-(N-acetylglucosamine)-L-alanyl-D-glutamyl-L-lysyl-D-alanyl-D-alanine => ADP + H+ + phosphate + Undecaprenyl-diphospho-N-acetylmuramoyl-(N-acetylglucosamine)-L-alanyl-D-glutaminyl-L-lysyl-D-alanyl-D-alanine  (cytosol)
   Genes: UG5_RS14200
   MetaNetX MNXR83019

20. Hexadecanoyl(palmitoyl)-glycerol-3-phosphate O-acyltransferase (HDG3PACT)
   Glycerol 3-phosphate + fa6coa,Iso-C16:0 CoA Isohexadecanoyl-CoA <=> 1-hexadecanoyl-sn-glycerol 3-phosphate + CoA  (cytosol)
   Genes: UG5_RS13800 and UG5_RS14425
   MetaNetX MNXR80496

21. isoheptadecanoyl-UDP-glucosyltransferase (monoglucosyl) (IHDUDPMG)
   1,2-Diisoheptadecanoyl-sn-glycerol + UDPglucose <=> H+ + Monoglucosyl-1,2 diisoheptadecanoylglycerol + UDP  (cytosol)
   Genes: UG5_RS12680
   MetaNetX MNXR80528

22. isoheptadecanoyl-UDP-glucosyltransferase (diglucosyl) (IHDUDPG)
   Monoglucosyl-1,2 diisoheptadecanoylglycerol + UDPglucose <=> Diglucosyl-1,2 diisoheptadecanoylglycerol + H+ + UDP  (cytosol)
   Genes: UG5_RS12680
   MetaNetX MNXR80519

23. isoheptadecanoyl-lipoteichoic acid synthesis (n=24), linked, unsubstituted (TECA1SI17), EC 2.7.8.12
   24 CDPglycerol + Diglucosyl-1,2 diisoheptadecanoylglycerol <=> 24 CMP + 24 H+ + Isoheptadecanoyllipoteichoic acid (n=24), linked, unsubstituted  (cytosol)
   MetaNetX MNXR28749

24. Isoheptadecanoyl-lipoteichoic acid synthesis n=24 linked glucose substituted (TECA2SI17)
   Isoheptadecanoyllipoteichoic acid (n=24), linked, unsubstituted + 24 UDPglucose <=> 24 H+ + Isoheptadecanoyllipoteichoic acid (n=24), linked, glucose substituted + 24 UDP  (cytosol)
   Genes: UG5_RS10575 or UG5_RS10570 or UG5_RS18335
   MetaNetX MNXR80537

25. Isoheptadecanoyl-lipoteichoic acid synthesis n=24 unlinked D-alanine substituted (TECA3SI17)
   24 D-alanine + 24 ATP + Isoheptadecanoyllipoteichoic acid (n=24), linked, unsubstituted => 24 AMP + 24 H2O + Isoheptadecanoyllipoteichoic acid (n=24), linked, D-alanine substituted + 24 Diphosphate  (cytosol)
   Genes: UG5_RS12280
   MetaNetX MNXR28776

26. isoheptadecanoyl-lipoteichoic acid synthesis (n=24), linked, N-acetylglucosamine substituted (TECA5SI17), EC 2.7.8.-
   Isoheptadecanoyllipoteichoic acid (n=24), linked, unsubstituted + 24 UDP-N-acetyl-alpha-D-glucosamine(2-) <=> 24 H+ + Isoheptadecanoyllipoteichoic acid (n=24), linked, N-acetyl-D-glucosamine + 24 UDP  (cytosol)
   Genes: UG5_RS11465
   MetaNetX MNXR67457

27. isopentadecanoyl-UDP-glucosyltransferase (monoglucosyl) (IPDUDPMG)
   1,2-Diisopentadecanoyl-sn-glycerol + UDPglucose <=> H+ + Monoglucosyl-1,2 diisopentadecanoylglycerol + UDP  (cytosol)
   Genes: UG5_RS12680
   MetaNetX MNXR80531

28. isopentadecanoyl-UDP-glucosyltransferase (diglucosyl) (IPDUDPG)
   Monoglucosyl-1,2 diisopentadecanoylglycerol + UDPglucose <=> Diglucosyl-1,2 diisopentadecanoylglycerol + H+ + UDP  (cytosol)
   Genes: UG5_RS12680
   MetaNetX MNXR80522

29. isotetradecanoyl-UDP-glucosyltransferase (monoglucosyl) (ITDUDPMG)
   1,2-Diisotetradecanoyl-sn-glycerol + UDPglucose <=> H+ + Monoglucosyl-1,2 diisotetradecanoylglycerol + UDP  (cytosol)
   Genes: UG5_RS12680
   MetaNetX MNXR80530

30. isotetradecanoyl-UDP-glucosyltransferase (diglucosyl) (ITDUDPG)
   Monoglucosyl-1,2 diisotetradecanoylglycerol + UDPglucose <=> Diglucosyl-1,2 diisotetradecanoylglycerol + H+ + UDP  (cytosol)
   Genes: UG5_RS12680
   MetaNetX MNXR80521

31. isohexadecanoyl-UDP-glucosyltransferase (monoglucosyl) (IXDUDPMG)
   1,2-Diisohexadecanoyl-sn-glycerol + UDPglucose <=> H+ + Monoglucosyl-1,2 diisohexadecanoylglycerol + UDP  (cytosol)
   Genes: UG5_RS12680
   MetaNetX MNXR80533

32. isohexadecanoyl-UDP-glucosyltransferase (diglucosyl) (IXDUDPG)
   Monoglucosyl-1,2 diisohexadecanoylglycerol + UDPglucose <=> Diglucosyl-1,2 diisohexadecanoylglycerol + H+ + UDP  (cytosol)
   Genes: UG5_RS12680
   MetaNetX MNXR80524

33. Myristoyl-UDP-glucosyltransferase monoglucosyl (MUDPMGT)
   1,2-Diacyl-sn-glycerol (ditetradecanoyl, n-C14:0) + UDPglucose <=> H+ + Monoglucosyl-1,2 dimyristoylglycerol + UDP  (cytosol)
   Genes: UG5_RS12680
   MetaNetX MNXR80526

34. Myristoyl-UDP-glucosyltransferase diglucosyl (MUDPDGT)
   Monoglucosyl-1,2 dimyristoylglycerol + UDPglucose <=> Diglucosyl-1,2 dimyristoylglycerol + H+ + UDP  (cytosol)
   Genes: UG5_RS12680
   MetaNetX MNXR80517

35. phosphoglucosamine mutase (PGAMT), EC 5.4.2.10
   D-Glucosamine 1-phosphate <=> D-Glucosamine 6-phosphate  (cytosol)
   Genes: 1158511.3.228_3.peg or 1158511.3.556_3.peg
   MetaNetX MNXR4183

36. Palmitoyl-UDP-glucosyltransferase monoglucosyl (PUDPMGT)
   1,2-Diacyl-sn-glycerol (dihexadecanoyl, n-C16:0) + UDPglucose <=> H+ + Monoglucosyl-1,2 dipalmitoylglycerol + UDP  (cytosol)
   Genes: UG5_RS12680
   MetaNetX MNXR80525

37. Palmitoyl-UDP-glucosyltransferase diglucosyl (PUDPDGT)
   Monoglucosyl-1,2 dipalmitoylglycerol + UDPglucose <=> Diglucosyl-1,2 dipalmitoylglycerol + H+ + UDP  (cytosol)
   Genes: UG5_RS12680
   MetaNetX MNXR80516

38. Stearoyl-glycerol-3-phosphate O-acyltransferase (SGAT)
   Glycerol 3-phosphate + Stearoyl-CoA (n-C18:0CoA) => 1-octadecanoyl-sn-glycerol 3-phosphate + CoA  (cytosol)
   Genes: UG5_RS13800 and UG5_RS14425
   MetaNetX MNXR92341

39. Stearoyl-UDP-glucosyltransferase monoglucosyl (SUDPMGT)
   1,2-Diacyl-sn-glycerol (dioctadecanoyl, n-C18:0) + UDPglucose => H+ + Monoglucosyl-1,2 distearoylglycerol + UDP  (cytosol)
   Genes: UG5_RS12680
   MetaNetX MNXR94335

40. Stearoyl-UDP-glucosyltransferase diglucosyl (SUDPDGT)
   Monoglucosyl-1,2 distearoylglycerol + UDPglucose => Diglucosyl-1,2 distearoylglycerol + H+ + UDP  (cytosol)
   Genes: UG5_RS12680
   MetaNetX MNXR80518

41. stearoyl-lipoteichoic acid synthesis (n=24), linked, unsubstituted (TECA1S180), EC 2.7.8.12
   24 CDPglycerol + Diglucosyl-1,2 distearoylglycerol <=> 24 CMP + 24 H+ + Stearoyllipoteichoic acid (n=24), linked, unsubstituted  (cytosol)
   MetaNetX MNXR28748

42. Stearoyl-lipoteichoic acsd synthesis n=24 linked glucose substituted (TECA2S180)
   Stearoyllipoteichoic acid (n=24), linked, unsubstituted + 24 UDPglucose <=> 24 H+ + Stearoyllipoteichoic acid (n=24), linked, glucose substituted + 24 UDP  (cytosol)
   Genes: UG5_RS18335 or UG5_RS10570 or UG5_RS10575
   MetaNetX MNXR80536

43. Stearoyl-lipoteichoic acid synthesis n=24 unlinked D-alanine substituted (TECA3S180)
   24 D-alanine + 24 ATP + Stearoyllipoteichoic acid (n=24), linked, unsubstituted => 24 AMP + 24 H2O + 24 Diphosphate + Stearoyllipoteichoic acid (n=24), linked, D-alanine substituted  (cytosol)
   Genes: UG5_RS12280
   MetaNetX MNXR28775

44. stearoyl-lipoteichoic acid synthesis (n=24), linked, N-acetylglucosamine substituted (TECA5S180), EC 2.7.8.-
   Stearoyllipoteichoic acid (n=24), linked, unsubstituted + 24 UDP-N-acetyl-alpha-D-glucosamine(2-) <=> 24 H+ + Stearoyllipoteichoic acid (n=24), linked, N-acetyl-D-glucosamine + 24 UDP  (cytosol)
   Genes: UG5_RS11465
   MetaNetX MNXR67456

45. Tetradecanoyl-CoA(myristoyl)-glycerol-3-phosphate O-acyltransferase (TDG3PACT)
   Glycerol 3-phosphate + Tetradecanoyl-CoA (n-C14:0CoA) <=> 1-tetradecanoyl-sn-glycerol 3-phosphate + CoA  (cytosol)
   Genes: UG5_RS14425 and UG5_RS13800
   MetaNetX MNXR28660

46. anteisoheptadecanoyl-lipoteichoic acid synthesis (n=24), linked, unsubstituted (TECA1SAI17), EC 2.7.8.12
   24 CDPglycerol + Diglucosyl-1,2 dianteisoheptadecanoylglycerol <=> Anteisoheptadecanoyllipoteichoic acid (n=24), linked, unsubstituted + 24 CMP + 24 H+  (cytosol)
   MetaNetX MNXR28750

47. Anteisoheptadecanoyl-lipoteichoic acid synthesis n=24 linked glucose substituted (TECA2SAI17)
   Anteisoheptadecanoyllipoteichoic acid (n=24), linked, unsubstituted + 24 UDPglucose <=> Anteisoheptadecanoyllipoteichoic acid (n=24), linked, glucose substituted + 24 H+ + 24 UDP  (cytosol)
   Genes: UG5_RS18335 or UG5_RS10570 or UG5_RS10575
   MetaNetX MNXR80538

48. Anteisoheptadecanoyl-lipoteichoic acid synthesis n=24 unlinked D-alanine substituted (TECA3SAI17)
   Anteisoheptadecanoyllipoteichoic acid (n=24), linked, unsubstituted + 24 D-alanine + 24 ATP => Anteisoheptadecanoyllipoteichoic acid (n=24), linked, D-alanine substituted + 24 AMP + 24 H2O + 24 Diphosphate  (cytosol)
   Genes: UG5_RS12280
   MetaNetX MNXR28777

49. anteisoheptadecanoyl-lipoteichoic acid synthesis (n=24), linked, N-acetylglucosamine substituted (TECA5SAI17), EC 2.7.8.-
   Anteisoheptadecanoyllipoteichoic acid (n=24), linked, unsubstituted + 24 UDP-N-acetyl-alpha-D-glucosamine(2-) <=> Anteisoheptadecanoyllipoteichoic acid (n=24), linked, N-acetyl-D-glucosamine + 24 H+ + 24 UDP  (cytosol)
   Genes: UG5_RS11465
   MetaNetX MNXR67458

50. Myristoyl-lipoteichoic acid synthesis n=24 linked glucose substituted (TECA2S140)
   Myristoyllipoteichoic acid (n=24), linked, unsubstituted + 24 UDPglucose <=> 24 H+ + Myristoyllipoteichoic acid (n=24), linked, glucose substituted + 24 UDP  (cytosol)
   Genes: UG5_RS10575 or UG5_RS10570 or UG5_RS18335
   MetaNetX MNXR80535

51. Palmitoyl-lipoteichoic acid synthesis n=24 linked glucose substituted (TECA2S160)
   Palmitoyllipoteichoic acid (n=24), linked, unsubstituted + 24 UDPglucose <=> 24 H+ + Palmitoyllipoteichoic acid (n=24), linked, glucose substituted + 24 UDP  (cytosol)
   Genes: UG5_RS10570 or UG5_RS18335 or UG5_RS10575
   MetaNetX MNXR80534

52. Anteisopentadecanoyl-lipoteichoic acid synthesis n=24 linked glucose substituted (TECA2SAI15)
   Anteisopentadecanoyllipoteichoic acid (n=24), linked, unsubstituted + 24 UDPglucose <=> Anteisopentadecanoyllipoteichoic acid (n=24), linked, glucose substituted + 24 H+ + 24 UDP  (cytosol)
   Genes: UG5_RS10570 or UG5_RS18335 or UG5_RS10575
   MetaNetX MNXR80541

53. Isotetradecanoyl-lipoteichoic acid synthesis n=24 linked glucose substituted (TECA2SI14)
   Isotetradecanoyllipoteichoic acid (n=24), linked, unsubstituted + 24 UDPglucose <=> 24 H+ + Isotetradecanoyllipoteichoic acid (n=24), linked, glucose substituted + 24 UDP  (cytosol)
   Genes: UG5_RS18335 or UG5_RS10570 or UG5_RS10575
   MetaNetX MNXR80539

54. Isopentadecanoyl-lipoteichoic acid synthesis n=24 linked glucose substituted (TECA2SI15)
   Isopentadecanoyllipoteichoic acid (n=24), linked, unsubstituted + 24 UDPglucose <=> 24 H+ + Isopentadecanoyllipoteichoic acid (n=24), linked, glucose substituted + 24 UDP  (cytosol)
   Genes: UG5_RS10575 or UG5_RS18335 or UG5_RS10570
   MetaNetX MNXR80540

55. Isohexadecanoyl-lipoteichoic acid synthesis n=24 linked glucose substituted (TECA2SI16)
   Isohexadecanoyllipoteichoic acid (n=24), linked, unsubstituted + 24 UDPglucose <=> 24 H+ + Isohexadecanoyllipoteichoic acid (n=24), linked, glucose substituted + 24 UDP  (cytosol)
   Genes: UG5_RS10575 or UG5_RS18335 or UG5_RS10570
   MetaNetX MNXR80542

56. Myristoyl-lipoteichoic acid synthesis n=24 unlinked D-alanine substituted (TECA3S140)
   24 D-alanine + 24 ATP + Myristoyllipoteichoic acid (n=24), linked, unsubstituted => 24 AMP + 24 H2O + Myristoyllipoteichoic acid (n=24), linked, D-alanine substituted + 24 Diphosphate  (cytosol)
   Genes: UG5_RS12280
   MetaNetX MNXR94336

57. Palmitoyl-lipoteichoic acid synthesis n=24 unlinked D-alanine substituted (TECA3S160)
   24 D-alanine + 24 ATP + Palmitoyllipoteichoic acid (n=24), linked, unsubstituted => 24 AMP + 24 H2O + Palmitoyllipoteichoic acid (n=24), linked, D-alanine substituted + 24 Diphosphate  (cytosol)
   Genes: UG5_RS12280
   MetaNetX MNXR28773

58. Anteisopentadecanoyl-lipoteichoic acid synthesis n=24 unlinked D-alanine substituted (TECA3SAI15)
   Anteisopentadecanoyllipoteichoic acid (n=24), linked, unsubstituted + 24 D-alanine + 24 ATP => Anteisopentadecanoyllipoteichoic acid (n=24), linked, D-alanine substituted + 24 AMP + 24 H2O + 24 Diphosphate  (cytosol)
   Genes: UG5_RS12280
   MetaNetX MNXR80543

59. Isotetradecanoyl-lipoteichoic acid synthesis n=24 unlinked D-alanine substituted (TECA3SI14)
   24 D-alanine + 24 ATP + Isotetradecanoyllipoteichoic acid (n=24), linked, unsubstituted => 24 AMP + 24 H2O + Isotetradecanoyllipoteichoic acid (n=24), linked, D-alanine substituted + 24 Diphosphate  (cytosol)
   Genes: UG5_RS12280
   MetaNetX MNXR28778

60. Isopentadecanoyl-lipoteichoic acid synthesis n=24 unlinked D-alanine substituted (TECA3SI15)
   24 D-alanine + 24 ATP + Isopentadecanoyllipoteichoic acid (n=24), linked, unsubstituted => 24 AMP + 24 H2O + Isopentadecanoyllipoteichoic acid (n=24), linked, D-alanine substituted + 24 Diphosphate  (cytosol)
   Genes: UG5_RS12280
   MetaNetX MNXR28779

61. Isohexadecanoyl-lipoteichoic acid synthesis n=24 unlinked D-alanine substituted (TECA3SI16)
   24 D-alanine + 24 ATP + Isohexadecanoyllipoteichoic acid (n=24), linked, unsubstituted => 24 AMP + 24 H2O + Isohexadecanoyllipoteichoic acid (n=24), linked, D-alanine substituted + 24 Diphosphate  (cytosol)
   Genes: UG5_RS12280
   MetaNetX MNXR28781

62. myristoyl-lipoteichoic acid synthesis (n=24), linked, N-acetylglucosamine substituted (TECA5S140), EC 2.7.8.-
   Myristoyllipoteichoic acid (n=24), linked, unsubstituted + 24 UDP-N-acetyl-alpha-D-glucosamine(2-) <=> 24 H+ + Myristoyllipoteichoic acid (n=24), linked, N-acetyl-D-glucosamine + 24 UDP  (cytosol)
   Genes: UG5_RS11465
   MetaNetX MNXR67455

63. palmitoyl-lipoteichoic acid synthesis (n=24), linked, N-acetylglucosamine substituted (TECA5S160), EC 2.7.8.-
   Palmitoyllipoteichoic acid (n=24), linked, unsubstituted + 24 UDP-N-acetyl-alpha-D-glucosamine(2-) <=> 24 H+ + Palmitoyllipoteichoic acid (n=24), linked, N-acetyl-D-glucosamine + 24 UDP  (cytosol)
   Genes: UG5_RS11465
   MetaNetX MNXR67454

64. anteisopentadecanoyl-lipoteichoic acid synthesis (n=24), linked, N-acetylglucosamine substituted (TECA5SAI15), EC 2.7.8.-
   Anteisopentadecanoyllipoteichoic acid (n=24), linked, unsubstituted + 24 UDP-N-acetyl-alpha-D-glucosamine(2-) <=> Anteisopentadecanoyllipoteichoic acid (n=24), linked, N-acetyl-D-glucosamine + 24 H+ + 24 UDP  (cytosol)
   Genes: UG5_RS11465
   MetaNetX MNXR67461

65. isotetradecanoyl-lipoteichoic acid synthesis (n=24), linked, N-acetylglucosamine substituted (TECA5SI14), EC 2.7.8.-
   Isotetradecanoyllipoteichoic acid (n=24), linked, unsubstituted + 24 UDP-N-acetyl-alpha-D-glucosamine(2-) <=> 24 H+ + Isotetradecanoyllipoteichoic acid (n=24), linked, N-acetyl-D-glucosamine + 24 UDP  (cytosol)
   Genes: UG5_RS11465
   MetaNetX MNXR67459

66. isopentadecanoyl-lipoteichoic acid synthesis (n=24), linked, N-acetylglucosamine substituted (TECA5SI15), EC 2.7.8.-
   Isopentadecanoyllipoteichoic acid (n=24), linked, unsubstituted + 24 UDP-N-acetyl-alpha-D-glucosamine(2-) <=> 24 H+ + Isopentadecanoyllipoteichoic acid (n=24), linked, N-acetyl-D-glucosamine + 24 UDP  (cytosol)
   Genes: UG5_RS11465
   MetaNetX MNXR67460

67. isohexadecanoyl-lipoteichoic acid synthesis (n=24), linked, N-acetylglucosamine substituted (TECA5SI16), EC 2.7.8.-
   Isohexadecanoyllipoteichoic acid (n=24), linked, unsubstituted + 24 UDP-N-acetyl-alpha-D-glucosamine(2-) <=> 24 H+ + Isohexadecanoyllipoteichoic acid (n=24), linked, N-acetyl-D-glucosamine + 24 UDP  (cytosol)
   Genes: UG5_RS11465
   MetaNetX MNXR67462

68. UDP-N-acetylenolpyruvoylglucosamine reductase (UAPGR), EC 1.1.1.158
   H+ + NADPH + UDP-N-acetyl-3-O-(1-carboxyvinyl)-D-glucosamine => NADP+ + UDP-N-acetylmuramate  (cytosol)
   Genes: UG5_RS11420
   MetaNetX MNXR55988

69. UDP-N-acetylmuramoyl-L-alanine synthetase (UAMAS), EC 6.3.2.8
   L-alanine + ATP + UDP-N-acetylmuramate => ADP + H+ + phosphate + UDP-N-acetylmuramoyl-L-alanine  (cytosol)
   Genes: UG5_RS16610
   MetaNetX MNXR55986

70. UDP-N-acetylmuramoyl-L-alanyl-D-glutamate synthetase (UAMAGS), EC 6.3.2.9
   ATP + D-Glutamate + UDP-N-acetylmuramoyl-L-alanine => ADP + H+ + phosphate + UDP-N-acetylmuramoyl-L-alanyl-D-glutamate  (cytosol)
   Genes: UG5_RS13575
   MetaNetX MNXR5205

71. UDP-N-acetylmuramoyl-L-alanyl-D-glutamyl-meso-2,6-diaminopimelate synthetase (UAAGDS), EC 6.3.2.13
   meso-2,6-Diaminoheptanedioate + ATP + UDP-N-acetylmuramoyl-L-alanyl-D-glutamate => ADP + H+ + phosphate + UDP-N-acetylmuramoyl-L-alanyl-D-gamma-glutamyl-meso-2,6-diaminopimelate  (cytosol)
   MetaNetX MNXR5186

72. UDP-N-acetylmuramoyl-L-alanyl-D-glutamyl-meso-2,6-diaminopimeloyl-D-alanyl-D-alanine synthetase (UGMDDS), EC 6.3.2.15
   D-Alanyl-D-alanine + ATP + UDP-N-acetylmuramoyl-L-alanyl-D-gamma-glutamyl-meso-2,6-diaminopimelate => ADP + H+ + phosphate + UDP-N-acetylmuramoyl-L-alanyl-D-glutamyl-meso-2,6-diaminopimeloyl-D-alanyl-D-alanine  (cytosol)
   MetaNetX MNXR5251

73. Undecaprenyl diphosphate synthase (UDCPDPS), EC 2.5.1.31
   Farnesyl diphosphate + 8 Isopentenyl diphosphate => 8 Diphosphate + Undecaprenyl diphosphate  (cytosol)
   Genes: UG5_RS13960
   MetaNetX MNXR55990

74. URFGTT, EC 2.1.1.-
   2-Octaprenyl-6-methoxy-1,4-benzoquinone + S-Adenosyl-L-methionine => 2-Octaprenyl-3-methyl-6-methoxy-1,4-benzoquinone + S-Adenosyl-L-homocysteine + H+  (cytosol)
   Genes: 1158511.3.1025_13.peg or 1158511.3.2189_13.peg
   MetaNetX MNXR56039